bin31.mdl (vicru93/Community-scale-metabolic-modelling-in-AD): Pantothenate and CoA biosynthesis
Organism: an organism or community that the file does not name
13 reactions and 11 genes.
The model file names no subsystems; reactions are grouped by the subsystem or pathway that their identifiers have in BiGG, VMH, KEGG or MetaCyc, so a group may be only a fragment of its pathway.

1. ATP:pantothenate 4'-phosphotransferase, EC 2.7.1.33
   ATP + PAN -> ADP + H+ + 4-phosphopantothenate  (cytosol)
   Genes: bin31_SPAdes_re-assembly_contigs.fa_assembly.RAST.CDS.138 and bin31_SPAdes_re-assembly_contigs.fa_assembly.RAST.CDS.138_mRNA

2. (R)-4'-Phosphopantothenate:L-cysteine ligase, EC 6.3.2.5
   CTP + L-Cysteine + 4-phosphopantothenate -> PPi + CMP + 2 H+ + (R)-4'-Phosphopantothenoyl-L-cysteine  (cytosol)
   Genes: bin31_SPAdes_re-assembly_contigs.fa_assembly.RAST.CDS.979

3. N-[(R)-4'-Phosphopantothenoyl]-L-cysteine carboxy-lyase, EC 4.1.1.36
   H+ + (R)-4'-Phosphopantothenoyl-L-cysteine -> CO2 + Phosphopantetheine  (cytosol)
   Genes: bin31_SPAdes_re-assembly_contigs.fa_assembly.RAST.CDS.979

4. ATP:pantetheine-4'-phosphate adenylyltransferase, EC 2.7.7.3
   ATP + Phosphopantetheine -> PPi + Dephospho-CoA  (cytosol)
   Genes: bin31_SPAdes_re-assembly_contigs.fa_assembly.RAST.CDS.2304_mRNA and bin31_SPAdes_re-assembly_contigs.fa_assembly.RAST.CDS.2304

5. ATP:dephospho-CoA 3'-phosphotransferase, EC 2.7.1.24
   ATP + Dephospho-CoA -> ADP + CoA + H+  (cytosol)
   Genes: bin31_SPAdes_re-assembly_contigs.fa_assembly.RAST.CDS.729_mRNA and bin31_SPAdes_re-assembly_contigs.fa_assembly.RAST.CDS.729

6. (R)-4'-Phosphopantothenate:L-cysteine ligase, EC 6.3.2.51, 6.3.2.5
   ATP + L-Cysteine + 4-phosphopantothenate -> PPi + AMP + 2 H+ + (R)-4'-Phosphopantothenoyl-L-cysteine  (cytosol)
   Genes: bin31_SPAdes_re-assembly_contigs.fa_assembly.RAST.CDS.979

7. ATP:pantothenate 4'-phosphotransferase, EC 2.7.1.33
   ATP + N-Pantothenoylcysteine -> ADP + H+ + (R)-4'-Phosphopantothenoyl-L-cysteine  (cytosol)
   Genes: bin31_SPAdes_re-assembly_contigs.fa_assembly.RAST.CDS.138 and bin31_SPAdes_re-assembly_contigs.fa_assembly.RAST.CDS.138_mRNA

8. ATP:pantothenate 4'-phosphotransferase, EC 2.7.1.34, 2.7.1.33
   ATP + Pantetheine -> ADP + H+ + Phosphopantetheine  (cytosol)
   Genes: bin31_SPAdes_re-assembly_contigs.fa_assembly.RAST.CDS.138 and bin31_SPAdes_re-assembly_contigs.fa_assembly.RAST.CDS.138_mRNA

9. 2,3-Dihydroxy-3-methylbutanoate:NADP+ oxidoreductase (isomerizing), EC 1.1.1.86
   NADPH + H+ + ALCTT -> NADP + 2,3-Dihydroxy-isovalerate  (cytosol)

10. 2,3-Dihydroxy-3-methylbutanoate hydro-lyase, EC 4.2.1.9
   2,3-Dihydroxy-isovalerate -> H2O + 3-Methyl-2-oxobutanoate  (cytosol)

11. 5,10-Methylenetetrahydrofolate:3-methyl-2-oxobutanoate hydroxymethyltransferase, EC 2.1.2.11
   H2O + 3-Methyl-2-oxobutanoate + 5-10-Methylenetetrahydrofolate <-> Tetrahydrofolate + 2-Dehydropantoate  (cytosol)
   Genes: bin31_SPAdes_re-assembly_contigs.fa_assembly.RAST.CDS.237 and bin31_SPAdes_re-assembly_contigs.fa_assembly.RAST.CDS.237_mRNA

12. [Acyl-carrier-protein] 4'-pantetheine-phosphohydrolase, EC 3.1.4.14
   H2O + ACP -> 2 H+ + Phosphopantetheine + apo-ACP  (cytosol)
   Genes: bin31_SPAdes_re-assembly_contigs.fa_assembly.RAST.CDS.1090 and bin31_SPAdes_re-assembly_contigs.fa_assembly.RAST.CDS.1090_mRNA

13. CoA:apo-[acyl-carrier-protein] pantetheinephosphotransferase, EC 2.7.8.7, 2.7.8.-
   CoA + apo-ACP -> Adenosine 3-5-bisphosphate + ACP  (cytosol)

Genes: bin31_SPAdes_re-assembly_contigs.fa_assembly.RAST.CDS.979, bin31_SPAdes_re-assembly_contigs.fa_assembly.RAST.CDS.729_mRNA, bin31_SPAdes_re-assembly_contigs.fa_assembly.RAST.CDS.729, bin31_SPAdes_re-assembly_contigs.fa_assembly.RAST.CDS.2304_mRNA, bin31_SPAdes_re-assembly_contigs.fa_assembly.RAST.CDS.2304, bin31_SPAdes_re-assembly_contigs.fa_assembly.RAST.CDS.1090, bin31_SPAdes_re-assembly_contigs.fa_assembly.RAST.CDS.1090_mRNA, bin31_SPAdes_re-assembly_contigs.fa_assembly.RAST.CDS.138, bin31_SPAdes_re-assembly_contigs.fa_assembly.RAST.CDS.138_mRNA, bin31_SPAdes_re-assembly_contigs.fa_assembly.RAST.CDS.237, bin31_SPAdes_re-assembly_contigs.fa_assembly.RAST.CDS.237_mRNA